Transport reactions in Homo sapiens (part 21 of 21)
Subsystem of blankName (saracardoso/Metabolic_Models), a genome-scale metabolic model of Homo sapiens. It holds 4034 reactions and 586 genes.

4029. MAR10119
   2 Na+ [extracellular] + hyocholic acid [extracellular] => 2 Na+ [cytosol] + hyocholic acid [cytosol]
   Genes: SLC10A1
   Evidence: PMID 17404808, 19498215

4030. MAR10110
   ATP [cytosol] + H2O [cytosol] + dehydrocholic acid [cytosol] => ADP [cytosol] + H+ [cytosol] + Pi [cytosol] + dehydrocholic acid [extracellular]
   Genes: ABCB11 or ABCC3
   Evidence: PMID 17404808, 19498215

4031. MAR10120
   2 Na+ [extracellular] + dehydrocholic acid [extracellular] => 2 Na+ [cytosol] + dehydrocholic acid [cytosol]
   Genes: SLC10A1
   Evidence: PMID 17404808, 19498215

4032. MAR10125
   ATP [cytosol] + H2O [cytosol] + tauro-hyodeoxycholic acid [cytosol] => ADP [cytosol] + H+ [cytosol] + Pi [cytosol] + tauro-hyodeoxycholic acid [extracellular]
   Genes: ABCB11 or ABCC3
   Evidence: PMID 17404808, 19498215

4033. MAR10127
   2 Na+ [extracellular] + tauro-hyodeoxycholic acid [extracellular] => 2 Na+ [cytosol] + tauro-hyodeoxycholic acid [cytosol]
   Genes: SLC10A1
   Evidence: PMID 17404808, 19498215

Boundary reactions, extracellular, both ways: lathosterol.